One subsystem of Path2Models BMID000000140343, a genome-scale metabolic model of Haemophilus influenzae (strain PittGG): 12 reactions and 21 genes.
The model assigns no subsystems; reactions are grouped by the KEGG pathway of their KEGG reaction, so a group may be only a fragment of its pathway. Arrows are two-way because the pipeline did not curate directions.

1. UDP-N-acetylmuramoyl-L-alanyl-D-glutamyl-meso-2,6-diaminoheptanedioate:D-alanyl-D-alanine ligase(ADP-forming), EC 6.3.2.10, 6.3.2.15
   H(+) + UDP-N-acetylmuramoyl-L-alanyl-D-glutamyl-6-carboxy-L-lysyl-D-alanyl-D-alanine + ADP + phosphate <-> UDP-N-acetylmuramoyl-L-alanyl-D-gamma-glutamyl-meso-2,6-diaminoheptanedioate(4-) + ATP + D-alanyl-D-alanine  (intracellular)
   Genes: CGSHiGG_09330 or MetaCyc_GJA4_1630_MONOMER

2. UDP-N-acetylmuramoyl-L-alanyl-D-glutamate:(L)-meso-2,6-diaminoheptanedioate gamma-ligase (ADP-forming), EC 6.3.2.13
   H(+) + UDP-N-acetylmuramoyl-L-alanyl-D-gamma-glutamyl-meso-2,6-diaminoheptanedioate(4-) + ADP + phosphate <-> ATP + meso-2,6-diaminopimelic acid dizwitterion + UDP-N-acetylmuramoyl-L-alanyl-D-glutamate(4-)  (intracellular)
   Genes: CGSHiGG_09325 or MetaCyc_GJA4_1629_MONOMER or MetaCyc_GJA4_1630_MONOMER

3. LL-2,6-Diaminoheptanedioate 2-epimerase, EC 5.1.1.7
   (2S,6S)-2,6-diaminopimelic acid dizwitterion <-> meso-2,6-diaminopimelic acid dizwitterion  (intracellular)
   Genes: CGSHiGG_07245 or MetaCyc_GJA4_1275_MONOMER or MetaCyc_GJA4_1276_MONOMER

4. meso-2,6-diaminoheptanedioate carboxy-lyase (L-lysine-forming), EC 4.1.1.20
   H(+) + meso-2,6-diaminopimelic acid dizwitterion <-> CO(2) + L-lysinium(1+)  (intracellular)
   Genes: CGSHiGG_07090 or MetaCyc_GJA4_1251_MONOMER

5. 2,3,4,5-Tetrahydrodipicolinate:NAD+ oxidoreductase, EC 1.3.1.26
   H(+) + NADH(2-) + (S)-2,3-dihydrodipicolinate <-> (S)-2,3,4,5-tetrahydrodipicolinate(2-) + NAD(+)  (intracellular)
   Genes: CGSHiGG_01420

6. 2,3,4,5-Tetrahydrodipicolinate:NADP+ oxidoreductase, EC 1.3.1.26
   H(+) + NADPH + (S)-2,3-dihydrodipicolinate <-> (S)-2,3,4,5-tetrahydrodipicolinate(2-) + NADP(+)  (intracellular)
   Genes: CGSHiGG_01420

7. L-Aspartate-4-semialdehyde:NADP+ oxidoreductase (phosphorylating), EC 1.2.1.11
   H(+) + 4-phosphonato-L-aspartic acid(2-) + NADPH <-> L-aspartate 4-semialdehyde + NADP(+) + phosphate  (intracellular)
   Genes: CGSHiGG_06505 or MetaCyc_GJA4_178_MONOMER or MetaCyc_GJA4_180_MONOMER or MetaCyc_GJA4_1135_MONOMER or MetaCyc_GJA4_1140_MONOMER

8. L-aspartate-4-semialdehyde hydro-lyase [adding pyruvate and cyclizing; (2S,4S)-4-hydroxy-2,3,4,5-tetrahydrodipicolinate-forming], EC 4.3.3.-, 4.3.3.7
   pyruvate + L-aspartate 4-semialdehyde <-> H(+) + H2O + (4S)-4-hydroxy-2,3,4,5-tetrahydro-(2S)-dipicolinate  (intracellular)
   Genes: CGSHiGG_03970 or MetaCyc_GJA4_686_MONOMER

9. L-homoserine:NADP+ oxidoreductase, EC 1.1.1.3
   H(+) + L-aspartate 4-semialdehyde + NADPH <-> L-homoserine zwitterion + NADP(+)  (intracellular)
   Genes: MetaCyc_GJA4_503_MONOMER

10. R04336, EC 3.5.99.-
   H(+) + H2O + (S)-2,3,4,5-tetrahydrodipicolinate(2-) <-> (S)-2-amino-6-oxopimelate  (intracellular)

11. N-Succinyl-LL-2,6-diaminoheptanedioate amidohydrolase, EC 3.5.1.18
   succinate(2-) + (2S,6S)-2,6-diaminopimelic acid dizwitterion <-> N-(3-carboxylatopropionyl)-LL-2,6-diaminopimelate(2-) + H2O  (intracellular)
   Genes: CGSHiGG_03055 or MetaCyc_GJA4_504_MONOMER or MetaCyc_GJA4_505_MONOMER

12. ATP:L-aspartate 4-phosphotransferase, EC 2.7.2.4
   ATP + L-aspartate(1-) <-> 4-phosphonato-L-aspartic acid(2-) + ADP  (intracellular)

Subsystem: Lysine biosynthesis